One subsystem of AGORA2 Yersinia pseudotuberculosis B 7194, a genome-scale metabolic model of Yersinia pseudotuberculosis B 7194, version 2.01: 16 reactions and 22 genes.

1. 2-Hydroxy-3-oxoadipate glyoxylate-lyase (carboxylating)
   2-Hydroxy-3-oxoadipate + CO2 <-> 2-Oxoglutarate + glyoxylate + H+  (cytosol)
   Genes: QZ34_RS12485

2. Glyoxylate Oxidase
   glyoxylate + H2O + NAD+ -> 2 H+ + NADH + oxalate(2-)  (cytosol)
   Genes: QZ34_RS00640 or gapA [WP_002224141.1] or exaC [WP_011192485.1]

3. Glyoxylate synthase, reversible, EC 2.3.3.9
   CoA + H+ + L-malate <-> Acetyl-CoA + glyoxylate + H2O  (cytosol)
   Genes: 1324608.3.3841_44.peg

4. Glycolate dehydrogenase (NAD), EC 1.1.1.26
   glyoxylate + H+ + NADH -> glycolate + NAD+  (cytosol)
   Genes: (QZ34_RS04480 and QZ34_RS04480) or QZ34_RS04480

5. Glycolate Dehydrogenase (NADP), EC 1.1.1.79
   glyoxylate + H+ + NADPH -> glycolate + NADP+  (cytosol)
   Genes: QZ34_RS04480 and QZ34_RS04480

6. Formate Dehydrogenase, EC 1.2.1.2
   Formate + NAD+ -> CO2 + NADH  (cytosol)
   Genes: (QZ34_RS15650 or QZ34_RS15655) or QZ34_RS15665 or QZ34_RS15660 or QZ34_RS15645

7. Glycoaldehyde:CO2 ligase, EC 4.1.1.40
   CO2 + glycolaldehyde -> H+ + 3-hydroxypyruvate  (cytosol)
   Genes: QZ34_RS17330

8. hydroxypyruvate isomerase, EC 5.3.1.22
   3-hydroxypyruvate <-> 2-Hydroxy-3-oxopropanoate  (cytosol)
   Genes: QZ34_RS01840 or QZ34_RS07080 or otnI [WP_002208860.1]

9. tartronate semialdehyde reductase irreversible
   2-Hydroxy-3-oxopropanoate + H+ + NADH -> D-glycerate + NAD+  (cytosol)
   Genes: EL213_RS01955 [WP_011193170.1] or EL213_RS01955 [WP_011193170.1]

10. Glycerate Kinase, EC 2.7.1.165, 2.7.1.31
   ATP + D-glycerate -> D-Glycerate 2-phosphate + ADP + H+  (cytosol)
   Genes: QZ34_RS14410

11. (R,R)-tartrate carboxy-lyase (D-glycerate-forming), EC 4.1.1.73
   H+ + L-tartrate <-> CO2 + D-glycerate  (cytosol)
   Genes: QZ34_RS06805 and QZ34_RS06805

12. tartronate semialdehyde reductase, NADP, EC 1.1.1.60
   2-Hydroxy-3-oxopropanoate + H+ + NADPH <-> D-glycerate + NADP+  (cytosol)
   Genes: EL213_RS01955 [WP_011193170.1] or EL213_RS01955 [WP_011193170.1]

13. lacaldehyde reductase (S-propane-1,2-diol forming), EC 1.1.1.77
   H+ + (S)-lactaldehyde + NADH <-> (S)-propane-1,2-diol + NAD+  (cytosol)
   Genes: fucO [WP_011191599.1] or fucO [WP_011191599.1]

14. Phosphoglycolate Phosphatase, EC 3.1.3.18
   2-phosphonatoglycolate(3-) + H2O -> glycolate + phosphate  (cytosol)
   Genes: QZ34_RS16195 or EL213_RS01085 [WP_011193233.1]

15. tartrate dehydrogenase, EC 1.1.1.93
   NAD+ + L-tartrate <-> H+ + NADH + Oxaloglycolate  (cytosol)
   Genes: (QZ34_RS06805 and QZ34_RS06805) or (QZ34_RS06805 or EL213_RS07425 [WP_002210218.1])

16. meso-Tartaric acid:NAD+ oxidoreductase, EC 1.1.1.93
   NAD+ + meso-Tartrate <-> H+ + NADH + Oxaloglycolate  (cytosol)
   Genes: (QZ34_RS06805 and QZ34_RS06805) or (QZ34_RS06805 or EL213_RS07425 [WP_002210218.1])

Subsystem: Glyoxylate and dicarboxylate metabolism